# Penicillin and cephalosporin biosynthesis - Sphingobacterium sp. R2
KEGG pathway sprz00311
Organism: Sphingobacterium sp. R2 (Prokaryotes > Bacteria > Bacteroidota > Sphingobacterium)
Genes are placed on KEGG's reference pathway by orthology. The organism may not use every step.
Only part of this genome's gene assignments is listed here.
Class: Metabolism > Biosynthesis of other secondary metabolites

Reactions
Cephalosporin C => Deacetylcephalosporin C. Cephalosporin C + H2O <=> Deacetylcephalosporin C + Acetate (R03062, EC 3.1.1.41). Catalysed by cephalosporin-C deacetylase: VXM68_14470.
Penicillin => Penicilloic acid. Penicillin + H2O <=> Penicilloic acid (R06363, EC 3.5.2.6). Catalysed by beta-lactamase class A: bla (VXM68_13880).
